Citrate cycle (TCA cycle) in Burkholderia gladioli
Subsystem of KBase model GCF_000959725.1, a genome-scale metabolic model of Burkholderia gladioli. It holds 11 reactions and 18 genes.
The model file names no subsystems; reactions are grouped by the subsystem or pathway that their identifiers have in BiGG, VMH, KEGG or MetaCyc, so a group may be only a fragment of its pathway.

1. (S)-malate:NAD+ oxidoreductase (rxn00248_c0), EC 1.1.1.299, 1.1.1.37
   NAD + L-Malate <-> NADH + Oxaloacetate + H+  (cytosol)
   Genes: BM43_RS08275 and BM43_RS04675 and BM43_RS12955

2. acetyl-CoA:oxaloacetate C-acetyltransferase (thioester-hydrolysing) (rxn00256_c0), EC 2.3.3.1, 2.3.3.16, 2.3.3.3
   H2O + Acetyl-CoA + Oxaloacetate -> CoA + H+ + Citrate  (cytosol)
   Genes: BM43_RS08240

3. citrate hydro-lyase (cis-aconitate-forming) (rxn00974_c0), EC 4.2.1.3, 4.2.1.4
   Citrate <-> H2O + cis-Aconitate  (cytosol)
   Genes: BM43_RS33060 or (BM43_RS08295 and BM43_RS11015 and BM43_RS36535)

4. isocitrate hydro-lyase (cis-aconitate-forming) (rxn01388_c0), EC 4.2.1.3
   Isocitrate <-> H2O + cis-Aconitate  (cytosol)
   Genes: BM43_RS33060 or (BM43_RS08295 and BM43_RS11015 and BM43_RS36535)

5. Succinate:CoA ligase (ADP-forming) (rxn00285_c0), EC 6.2.1.5
   ATP + CoA + Succinate <-> ADP + Phosphate + Succinyl-CoA  (cytosol)
   Genes: BM43_RS20960 and BM43_RS20955

6. succinyl-CoA:enzyme N6-(dihydrolipoyl)lysine S-succinyltransferase (rxn01872_c0), EC 2.3.1.61
   Succinyl-CoA + Dihydrolipoamide <-> CoA + S-Succinyldihydrolipoamide  (cytosol)
   Genes: BM43_RS32110

7. 3-Carboxy-1-hydroxypropyl-ThPP:lipoamde (rxn02376_c0), EC 1.2.4.2
   Lipoamide + 3-Carboxy-1-hydroxypropyl-ThPP <-> TPP + S-Succinyldihydrolipoamide  (cytosol)
   Genes: BM43_RS32105 and BM43_RS02685

8. 2-Oxoglutarate:Thiamin diphosphate 2-oxidoreductase(decarboxylating (rxn00441_c0), EC 1.2.4.2
   2-Oxoglutarate + TPP + H+ -> CO2 + 3-Carboxy-1-hydroxypropyl-ThPP  (cytosol)
   Genes: BM43_RS32105 and BM43_RS02685

9. (S)-malate hydro-lyase (fumarate-forming) (rxn00799_c0), EC 4.2.1.2
   L-Malate <-> H2O + Fumarate  (cytosol)
   Genes: (BM43_RS18450 and BM43_RS36225) or BM43_RS28625

10. Isocitrate:NADP+ oxidoreductase (decarboxylating) (rxn01387_c0), EC 1.1.1.42
   NADP + Isocitrate <-> NADPH + H+ + Oxalosuccinate  (cytosol)
   Genes: BM43_RS20400 and BM43_RS20405

11. oxalosuccinate carboxy-lyase (2-oxoglutarate-forming) (rxn00199_c0), EC 1.1.1.42, 4.1.1.-
   H+ + Oxalosuccinate -> CO2 + 2-Oxoglutarate  (cytosol)
   Genes: BM43_RS20400 and BM43_RS20405

Genes: BM43_RS20400, BM43_RS20405, BM43_RS32105, BM43_RS02685, BM43_RS32110, BM43_RS08275, BM43_RS04675, BM43_RS12955, BM43_RS20960, BM43_RS20955, BM43_RS18450, BM43_RS36225, BM43_RS28625, BM43_RS33060, BM43_RS08295, BM43_RS11015, BM43_RS36535, BM43_RS08240